One subsystem of Bacteroides_52 (cgj-tang/MAMBO_MCMC_run), a genome-scale metabolic model of an organism or community that the file does not name: 8 reactions and 11 genes.
The model file names no subsystems; reactions are grouped by the subsystem or pathway that their identifiers have in BiGG, VMH, KEGG or MetaCyc, so a group may be only a fragment of its pathway.

reaction | equation | compartment | EC | gene rule | PMID
S Lactoylglutathione methylglyoxal lyase isomerizing | (R)-S-Lactoylglutathione ⇌ GSH + 2-Oxopropanal | cytosol_0 | 4.4.1.5 | kb|g.3043.peg.3636 | -
(S)-lactaldehyde:NAD+ oxidoreductase | H2O + NAD + L-Lactaldehyde ⇌ NADH + 2 H+ + L-Lactate | cytosol_0 | 1.2.1.-, 1.2.1.21, 1.2.1.22 | kb|g.3043.peg.241 | -
Acetyl-CoA:formate C-acetyltransferase | Acetyl-CoA + Formate ⇌ CoA + Pyruvate | cytosol_0 | 2.3.1.54 | ((kb|g.3043.peg.2659) or (kb|g.3043.peg.1070)) or ((kb|g.3043.peg.1896) or (kb|g.3043.peg.2208)) | -
Lactate ferricytochrome c 2 oxidoreductase | 2 Cytochrome c3+ + D-Lactate ⇌ Pyruvate + 2 H+ + 2 Cytochrome c2+ | cytosol_0 | 1.1.2.4 | kb|g.3043.peg.3304 | -
Lactate NAD oxidoreductase | NAD + D-Lactate ⇌ NADH + Pyruvate + H+ | cytosol_0 | 1.1.1.28 | kb|g.3043.peg.3304 | -
ATP:pyruvate,orthophosphate phosphotransferase | ATP + Phosphate + Pyruvate + H+ ⇌ PPi + AMP + Phosphoenolpyruvate | cytosol_0 | 2.7.9.1 | kb|g.3043.peg.3346 | -
(S)-Malate:NADP+ oxidoreductase(oxaloacetate-decarboxylating) | NADP + L-Malate → NADPH + CO2 + Pyruvate | cytosol_0 | 1.1.1.40 | kb|g.3043.peg.2809 | -
Oxaloacetate carboxy-lyase | Oxaloacetate + H+ → CO2 + Pyruvate | cytosol_0 | 1.1.1.38, 1.1.1.40, 4.1.1.112 | (kb|g.3043.peg.2843) or (kb|g.3043.peg.2995) | -

Genes: kb|g.3043.peg.3636, kb|g.3043.peg.241, kb|g.3043.peg.2659, kb|g.3043.peg.1070, kb|g.3043.peg.1896, kb|g.3043.peg.2208, kb|g.3043.peg.2809, kb|g.3043.peg.3304, kb|g.3043.peg.2843, kb|g.3043.peg.2995, kb|g.3043.peg.3346

Subsystem: Pyruvate metabolism